One subsystem of Gut microbiome atlas model msp_0244, a genome-scale metabolic model of [Ruminococcus] sp. CAG:60 / Blautia sp. 2789STDY5608836 (metagenomic species pangenome msp_0244): 67 reactions.
The model file names no subsystems; reactions are grouped by the subsystem or pathway that their identifiers have in BiGG, VMH, KEGG or MetaCyc, so a group may be only a fragment of its pathway.

1. ATP phosphohydrolase (protein-secreting), EC 3.6.1.3, 3.6.1.5, 3.6.1.8, 3.6.1.15, 3.6.3.1, 3.6.3.2, 3.6.3.3, 3.6.3.4, 3.6.3.5, 3.6.3.6, 3.6.3.7, 3.6.3.8, 3.6.3.9, 3.6.3.10, 3.6.3.11, 3.6.3.12, 3.6.3.14, 3.6.3.15, 3.6.3.16, 3.6.3.17, 3.6.3.18, 3.6.3.19, 3.6.3.20, 3.6.3.21, 3.6.3.22, 3.6.3.23, 3.6.3.24, 3.6.3.25, 3.6.3.26, 3.6.3.27, 3.6.3.28, 3.6.3.29, 3.6.3.30, 3.6.3.31, 3.6.3.32, 3.6.3.33, 3.6.3.34, 3.6.3.35, 3.6.3.36, 3.6.3.37, 3.6.3.38, 3.6.3.39, 3.6.3.40, 3.6.3.41, 3.6.3.42, 3.6.3.43, 3.6.3.44, 3.6.3.46, 3.6.3.47, 3.6.3.48, 3.6.3.49, 3.6.3.50, 3.6.3.51, 3.6.3.52, 3.6.3.53, 3.6.4.1, 3.6.4.2, 3.6.4.3, 3.6.4.4, 3.6.4.5, 3.6.4.6, 3.6.4.7, 3.6.4.8, 3.6.4.9, 3.6.4.10, 3.6.4.11, 3.6.1.-
   H2O + ATP => ADP + Phosphate + H+  (cytosol)

2. ATP pyrophosphohydrolase, EC 3.6.1.8
   H2O + ATP => PPi + AMP  (cytosol)

3. ATP pyrophosphate-lyase (cyclizing), EC 4.6.1.1
   ATP => PPi + cAMP  (cytosol)

4. ATP:AMP phosphotransferase, EC 2.7.4.3
   ATP + AMP <=> 2 ADP  (cytosol)

5. ATP:carbamate phosphotransferase, EC 2.7.2.2
   ATP + CO2 + NH3 <=> ADP + H+ + Carbamoylphosphate  (cytosol)

6. AMP phosphoribohydrolase, EC 3.2.2.4
   H2O + AMP <=> ribose-5-phosphate + Adenine  (cytosol)

7. AMP:pyrophosphate phosphoribosyltransferase, EC 2.4.2.7, 2.4.2.8
   PRPP + Adenine => PPi + AMP  (cytosol)

8. Adenine aminohydrolase, EC 3.5.4.2
   H2O + H+ + Adenine => NH3 + HYXN  (cytosol)

9. IMP:pyrophosphate phosphoribosyltransferase, EC 2.4.2.8
   PRPP + HYXN => PPi + IMP  (cytosol)

10. Inosine 5'-monophosphate phosphohydrolase, EC 3.1.3.5, 3.1.3.5
   H2O + IMP => Phosphate + H+ + Inosine  (cytosol)

11. inosine:orthophosphate ribosyltransferase, EC 2.4.2.1, 2.4.2.15
   Phosphate + H+ + Inosine <=> HYXN + Ribose 1-phosphate  (cytosol)

12. Xanthine:NAD+ oxidoreductase, EC 1.17.1.4, 1.1.1.204
   H2O + NAD + HYXN <=> NADH + H+ + XAN  (cytosol)

13. xanthine:NAD+ oxidoreductase, EC 1.17.1.4, 1.1.1.204
   H2O + NAD + XAN => NADH + H+ + Urate  (cytosol)

14. XMP:pyrophosphate phosphoribosyltransferase, EC 2.4.2.22, 2.4.2.8
   PRPP + XAN => PPi + XMP  (cytosol)

15. IMP:NAD+ oxidoreductase, EC 1.1.1.205
   H2O + NAD + IMP <=> NADH + H+ + XMP  (cytosol)

16. Xanthosine-5'-phosphate:ammonia ligase (AMP-forming), EC 6.3.4.1, 6.3.5.2
   ATP + NH3 + XMP <=> PPi + AMP + H+ + GMP  (cytosol)

17. ATP:(d)GMP phosphotransferase, EC 2.7.4.8
   ATP + GMP <=> ADP + GDP  (cytosol)

18. Guanosine 5'-monophosphate phosphohydrolase, EC 3.1.3.5, 3.1.3.5
   H2O + GMP => Phosphate + H+ + Guanosine  (cytosol)

19. guanosine:orthophosphate ribosyltransferase, EC 2.4.2.1, 2.4.2.15
   Phosphate + H+ + Guanosine <=> Guanine + Ribose 1-phosphate  (cytosol)

20. GMP:pyrophosphate phosphoribosyltransferase, EC 2.4.2.7, 2.4.2.8, 2.4.2.22
   PRPP + Guanine => PPi + GMP  (cytosol)

21. Guanine aminohydrolase, EC 3.5.4.3
   H2O + H+ + Guanine => NH3 + XAN  (cytosol)

22. Xanthosine:orthophosphate ribosyltransferase, EC 2.4.2.1
   Phosphate + H+ + Xanthosine <=> XAN + Ribose 1-phosphate  (cytosol)

23. Adenosine:orthophosphate ribosyltransferase, EC 2.4.2.1
   Phosphate + H+ + Adenosine <=> Adenine + Ribose 1-phosphate  (cytosol)

24. Deoxyadenosine:orthophosphate ribosyltransferase, EC 2.4.2.1, 2.4.2.4
   Phosphate + H+ + Deoxyadenosine <=> Adenine + deoxyribose-1-phosphate  (cytosol)

25. Deoxyguanosine:orthophosphate ribosyltransferase, EC 2.4.2.1, 2.4.2.4
   Phosphate + H+ + Deoxyguanosine <=> Guanine + deoxyribose-1-phosphate  (cytosol)

26. Deoxyinosine:orthophosphate ribosyltransferase, EC 2.4.2.1, 2.4.2.4
   Phosphate + H+ + Deoxyinosine <=> HYXN + deoxyribose-1-phosphate  (cytosol)

27. Xanthosine-5'-phosphate:L-glutamine amido-ligase (AMP-forming), EC 6.3.5.2
   H2O + ATP + L-Glutamine + XMP => PPi + AMP + L-Glutamate + H+ + GMP  (cytosol)

28. Xanthosine 5'-phosphate phosphohydrolase, EC 3.1.3.5, 3.1.3.5
   H2O + XMP => Phosphate + H+ + Xanthosine  (cytosol)

29. IMP 1,2-hydrolase (decyclizing), EC 3.5.4.10
   H2O + IMP <=> FAICAR  (cytosol)

30. IMP:L-aspartate ligase (GDP-forming), EC 6.3.4.4
   GTP + L-Aspartate + IMP <=> Phosphate + GDP + 2 H+ + Adenylosuccinate  (cytosol)

31. N6-(1,2-Dicarboxyethyl)AMP AMP-lyase, EC 4.3.2.2
   Adenylosuccinate <=> AMP + Fumarate  (cytosol)

32. 1-(5'-Phosphoribosyl)-5-amino-4-(N-succinocarboxamide)-imidazole, EC 4.3.2.2
   SAICAR <=> Fumarate + AICAR  (cytosol)

33. 10-Formyltetrahydrofolate:5'-phosphoribosyl-5-amino-4-, EC 2.1.2.3
   10-Formyltetrahydrofolate + AICAR => Tetrahydrofolate + FAICAR  (cytosol)

34. Adenosine 5'-monophosphate phosphohydrolase, EC 3.1.3.5, 3.1.3.5
   H2O + AMP => Phosphate + H+ + Adenosine  (cytosol)

35. Adenosine aminohydrolase, EC 3.5.4.4
   H2O + H+ + Adenosine => NH3 + Inosine  (cytosol)

36. P1,P4-Bis(5'-adenosyl) tetraphosphate nucleotidohydrolase, EC 3.6.1.17
   H2O + AppppA => ATP + AMP  (cytosol)

37. Guanosine 5'-triphosphate pyrophosphohydrolase, EC 3.6.1.8, 3.6.1.19
   H2O + GTP => PPi + GMP  (cytosol)

38. ATP:GTP 3'-pyrophosphotransferase, EC 2.7.6.5
   ATP + GTP => AMP + Guanosine 5'-triphosphate,3'-diphosphate  (cytosol)

39. Guanosine 3'-diphosphate 5'-triphosphate 5'-phosphohydrolase, EC 3.6.1.11, 3.6.1.40
   H2O + Guanosine 5'-triphosphate,3'-diphosphate => Phosphate + H+ + Guanosine 3',5'-bis(diphosphate)  (cytosol)

40. Guanosine-3',5'-bis(diphosphate) 3'-pyrophosphohydrolase, EC 3.1.7.2
   H2O + Guanosine 3',5'-bis(diphosphate) => PPi + GDP  (cytosol)

41. GTP:pyruvate O2-phosphotransferase, EC 2.7.1.40
   GDP + Phosphoenolpyruvate => Pyruvate + GTP  (cytosol)

42. GTP pyrophosphate-lyase (cyclizing), EC 4.6.1.1, 4.6.1.2
   GTP => PPi + cGMP  (cytosol)

43. 3'-Phosphoadenylylsulfate nucleotidohydrolase, EC 3.6.1.9, 3.6.2.2
   H2O + 3-phosphoadenylylsulfate => Adenosine 3-5-bisphosphate + Sulfate + H+  (cytosol)

44. Inosine 5'-triphosphate pyrophosphohydrolase, EC 3.6.1.8, 3.6.1.19
   H2O + ITP => PPi + IMP  (cytosol)

45. (-)-Ureidoglycolate urea-lyase, EC 4.3.2.3
   Ureidoglycolate => Glyoxalate + Urea  (cytosol)

46. Urea amidohydrolase, EC 3.5.1.5
   H2O + 2 H+ + Urea => CO2 + 2 NH3  (cytosol)

47. ADPribose ribophosphohydrolase, EC 3.6.1.13
   H2O + ADPribose => AMP + ribose-5-phosphate  (cytosol)

48. 5-Phosphoribosylamine:pyrophosphate phosphoribosyltransferase, EC 2.4.2.14
   H2O + L-Glutamine + PRPP => PPi + L-Glutamate + 5-Phosphoribosylamine  (cytosol)

49. 5-Phospho-D-ribosylamine:glycine ligase (ADP-forming), EC 6.3.4.13
   ATP + Glycine + 5-Phosphoribosylamine => ADP + Phosphate + H+ + GAR  (cytosol)

50. 10-Formyltetrahydrofolate:5'-phosphoribosylglycinamide, EC 2.1.2.2
   10-Formyltetrahydrofolate + GAR => H+ + Tetrahydrofolate + N-Formyl-GAR  (cytosol)

51. 5'-Phosphoribosylformylglycinamide:L-glutamine amido-ligase, EC 6.3.5.3
   H2O + ATP + L-Glutamine + N-Formyl-GAR => ADP + Phosphate + L-Glutamate + H+ + 5'-Phosphoribosylformylglycinamidine  (cytosol)

52. 2-(Formamido)-N1-(5-phosphoribosyl)acetamidine cyclo-ligase, EC 6.3.3.1
   ATP + 5'-Phosphoribosylformylglycinamidine <=> ADP + Phosphate + H+ + AIR  (cytosol)

53. P1,P4-Bis(5'-nucleosyl)-tetraphosphate nucleotidohydrolase, EC 3.6.1.17
   H2O + GppppG => GTP + GMP  (cytosol)

54. allantoate amidinohydrolase (decarboxylating), EC 3.5.3.9
   H2O + 2 H+ + Allantoate => CO2 + NH3 + Ureidoglycine  (cytosol)

55. Deoxyadenosine aminohydrolase, EC 3.5.4.4
   H2O + H+ + Deoxyadenosine => NH3 + Deoxyinosine  (cytosol)

56. P1,P4-Bis(5'-nucleosyl)-tetraphosphate nucleotidohydrolase, EC 3.6.1.17
   H2O + XppppX => XMP + XTP  (cytosol)

57. XTP pyrophosphohydrolase, EC 3.6.1.19
   H2O + XTP => PPi + XMP  (cytosol)

58. 2'-Deoxyinosine-5'-triphosphate pyrophosphohydrolase, EC 3.6.1.19
   H2O + dITP => PPi + dIMP  (cytosol)

59. 1-(5'-Phosphoribosyl)-5-amino-4-imidazolecarboxamide:pyrophosphate, EC 2.4.2.7
   PRPP + 5-Amino-4-imidazolecarboxyamide => PPi + AICAR  (cytosol)

60. 1-(5-Phosphoribosyl)-5-amino-4-carboxyimidazole:L-aspartate ligase, EC 6.3.2.6
   ATP + L-Aspartate + 5'-Phosphoribosyl-4-carboxy-5-aminoimidazole => ADP + Phosphate + 2 H+ + SAICAR  (cytosol)

61. 5-carboxyamino-1-(5-phospho-D-ribosyl)imidazole carboxymutase, EC 5.4.99.18
   5'-Phosphoribosyl-4-carboxy-5-aminoimidazole => H+ + 5-phosphoribosyl-5-carboxyaminoimidazole  (cytosol)

62. Ribonucleotide reductase: GTP, EC 1.17.4.2
   GTP + trdrd => H2O + dGTP + trdox  (cytosol)

63. 2'-Deoxyguanosine 5'-triphosphate pyrophosphohydrolase, EC 3.6.1.19
   H2O + dGTP => PPi + dGMP  (cytosol)

64. 2'-Deoxyguanosine 5'-monophosphate phosphohydrolase, EC 3.1.3.5, 3.1.3.5
   H2O + dGMP => Phosphate + H+ + Deoxyguanosine  (cytosol)

65. dGTP triphosphohydrolase, EC 3.1.5.1
   H+ + Deoxyguanosine + Triphosphate => H2O + dGTP  (cytosol)

66. ATP:(d)GMP phosphotransferase, EC 2.7.4.12, 2.7.4.8
   ATP + dGMP <=> ADP + dGDP  (cytosol)

67. dATP:pyruvate O2-phosphotransferase, EC 2.7.1.40
   Phosphoenolpyruvate + dGDP => Pyruvate + dGTP  (cytosol)

Subsystem: Purine metabolism